Lysine metabolism in Escherichia coli KTE141
Subsystem of AGORA2 Escherichia coli KTE141, a genome-scale metabolic model of Escherichia coli KTE141, version 2.01. It holds 21 reactions and 25 genes.

- N2-Acetyl-L-aminoadipyl-delta-phosphate + NADPH => N2-Acetyl-L-aminoadipate semialdehyde + NADP+ + phosphate in the cytosol. Lysine biosynthesis AAA pathway 2/AcetylCoA to Lysine, encoded by A1YS_RS03690 or WP_000799949.1 or WP_001289179.1.
- H2O + Lysopine + NADP+ <=> H+ + L-lysine + NADPH + Pyruvate in the cytosol. N2-(D-1-carboxylethyl)-L-lysine:NADP+ oxidoreductase (L-lysine-forming), encoded by WP_001298540.1 or A1YS_RS18855.
- L-lysine <=> (3S)-3,6-Diaminohexanoate in the cytosol. Lysine 2,3-aminomutase (EC 5.4.3.2), encoded by A1YS_RS21950.
- H+ + L-lysine => 1,5-Diaminopentane + CO2 in the cytosol. lysine decarboxylase (EC 4.1.1.18), encoded by (WP_001295380.1 or WP_000978663.1) or A1YS_RS22025 or A1YS_RS19880.
- 1,5-Diaminopentane + 2-Oxoglutarate => L-glutamate + H2O + H+ + Piperideine in the cytosol. Cadaverine aminotranferase, no gene assigned.
- 5-Aminopentanoate + 2-Oxoglutarate <=> L-glutamate + 5-Oxopentanoate in the cytosol. 5-aminopentanoate:2-oxoglutarate aminotransferase (EC 2.6.1.48), no gene assigned.
- 2-Oxoglutarate + N-Succinyl-LL-2,6-diaminoheptanedioate <=> L-glutamate + N-Succinyl-2-L-amino-6-oxoheptanedioate in the cytosol. succinyldiaminopimelate transaminase (EC 2.6.1.17), encoded by 1182721.3.3968_8.peg.
- H2O + NAD+ + 5-Oxopentanoate <=> Glutarate + 2 H+ + NADH in the cytosol. glutarate-semialdehyde:NAD+ oxidoreductase (EC 1.2.1.20), no gene assigned.
- ATP + CoA + Glutarate => ADP + glutaryl-CoA(5-) + phosphate in the cytosol. glutaryl-CoA synthetase (EC 6.2.1.6), no gene assigned.
- 2 H2O + NAD+ + Piperideine => 5-Aminopentanoate + H+ + NADH in the cytosol. Piperideine dehydrogenase (EC 1.5.1), no gene assigned.
- L-lysine <=> D-lysine in the cytosol. Lysine racemase, encoded by A1YS_RS08850 or A1YS_RS01495.
- D-lysine <=> 2,5-Diaminohexanoate in the cytosol. D-2,6-Diaminohexanoic acid 5,6-aminomutase, encoded by WP_000045295.1.
- L-Aspartate 4-semialdehyde + Pyruvate <=> 4-hydroxy-tetrahydrodipicolinate + H2O + H+ in the cytosol. 4-hydroxy-tetrahydrodipicolinate synthase, encoded by 1182721.3.1095.peg or 1182721.3.3085.peg.
- 4-hydroxy-tetrahydrodipicolinate + H+ + NADH <=> H2O + NAD+ + 2,3,4,5-Tetrahydrodipicolinate in the cytosol. 4-hydroxy-tetrahydrodipicolinate reductase, encoded by 1182721.3.446.peg.
- H2O + Succinyl-CoA + 2,3,4,5-Tetrahydrodipicolinate => CoA + N-Succinyl-2-L-amino-6-oxoheptanedioate in the cytosol. tetrahydrodipicolinate succinylase (EC 2.3.1.117), encoded by 1182721.3.592.peg.
- H2O + N6-Acetyl-LL-2,6-diaminoheptanedioate <=> LL-2,6-Diaminoheptanedioate + Acetate in the cytosol. N-acetyl-L,L-diaminopimelate deacetylase (EC 3.5.1.47), encoded by 1182721.3.4456_17.peg.
- LL-2,6-Diaminoheptanedioate <=> meso-2,6-Diaminoheptanedioate in the cytosol. diaminopimelate epimerase (EC 5.1.1.7), encoded by WP_001160648.1 or A1YS_RS01770.
- meso-2,6-Diaminoheptanedioate + H+ => CO2 + L-lysine in the cytosol. diaminopimelate decarboxylase (EC 4.1.1.20), encoded by 1182721.3.2786_21.peg or 1182721.3.4471_22.peg.
- S-Adenosyl-L-methionine + Peptidyl-L-lysine => Protein N6-Methyl-L-Lysine + S-Adenosyl-L-homocysteine in the cytosol. HMR 6975 (EC 2.1.1.43), encoded by A1YS_RS09360.
- Protein N6-Methyl-L-Lysine + S-Adenosyl-L-methionine => Protein N6,N6-dimethyl-L-lysine + S-Adenosyl-L-homocysteine in the cytosol. S-Adenosyl-L-Methionine:Cytochrome-C-L-Lysine N6-Methyltransferase (EC 2.1.1.43), encoded by A1YS_RS09360.
- H2O + N-Succinyl-LL-2,6-diaminoheptanedioate => LL-2,6-Diaminoheptanedioate + Succinate in the cytosol. succinyl-diaminopimelate desuccinylase (EC 3.5.1.18), encoded by 1182721.3.3078.peg.